# Cardiolipin Biosynthesis CL(a-13:0/a-25:0/i-12:0/a-25:0)[rac] (SMP0371440)

Organism: Homo sapiens
Category: Metabolite Pathway / Metabolic

## Description
Cardiolipin (CL) is an important component of the inner mitochondrial membrane where it constitutes about 20% of the total lipid composition. It is essential for the optimal function of numerous enzymes that are involved in mitochondrial energy metabolism (Wikipedia). Cardiolipin biosynthesis occurs mainly in the mitochondria, but there also exists an alternative synthesis route for CDP-diacylglycerol that takes place in the endoplasmic reticulum. This second route may supplement this pathway. All membrane-localized enzymes are coloured dark green in the image. First, dihydroxyacetone phosphate (or glycerone phosphate) from glycolysis is used by the cytosolic enzyme glycerol-3-phosphate dehydrogenase [NAD(+)] to synthesize sn-glycerol 3-phosphate. Second, the mitochondrial outer membrane enzyme glycerol-3-phosphate acyltransferase esterifies an acyl-group to the sn-1 position of sn-glycerol 3-phosphate to form 1-acyl-sn-glycerol 3-phosphate (lysophosphatidic acid or LPA). Third, the enzyme 1-acyl-sn-glycerol-3-phosphate acyltransferase converts LPA into phosphatidic acid (PA or 1,2-diacyl-sn-glycerol 3-phosphate) by esterifying an acyl-group to the sn-2 position of the glycerol backbone. PA is then transferred to the inner mitochondrial membrane to continue cardiolipin synthesis. Fourth, magnesium-dependent phosphatidate cytidylyltransferase catalyzes the conversion of PA into CDP-diacylglycerol. Fifth, CDP-diacylglycerol--glycerol-3-phosphate 3-phosphatidyltransferase synthesizes phosphatidylglycerophosphate (PGP). Sixth, phosphatidylglycerophosphatase and protein-tyrosine phosphatase dephosphorylates PGP to form phosphatidylglycerol (PG). Last, cardiolipin synthase catalyzes the synthesis of cardiolipin by transferring a phosphatidyl group from a second CDP-diacylglycerol to PG. It requires a divalent metal cation cofactor.

## Reactions among these elements
1. Dihydroxyacetone phosphate + NADH => Glycerol 3-phosphate + NAD; catalyst: Glycerol-3-phosphate dehydrogenase [NAD(+)], cytoplasmic (GPD1)
2. Anteisotridecanoyl-CoA + Glycerol 3-phosphate => Coenzyme A + LysoPA(a-13:0/0:0); catalyst: Glycerol-3-phosphate acyltransferase (GPAM)
3. LysoPA(a-13:0/0:0) + Anteisopentacosanoyl-CoA => PA(a-13:0/a-25:0) + Coenzyme A; catalyst: 1-Acyl-sn-glycerol-3-phosphate acyltransferase epsilon (AGPAT5)
4. Cytidine triphosphate + PA(a-13:0/a-25:0) => Pyrophosphate + CDP-DG(a-13:0/a-25:0); catalyst: Phosphatidate cytidylyltransferase 2 (CDS2)
5. CDP-DG(a-13:0/a-25:0) + Glycerol 3-phosphate => PGP(a-13:0/a-25:0) + Cytidine monophosphate; catalyst: CDP-diacylglycerol--glycerol-3-phosphate 3-phosphatidyltransferase, mitochondrial (PGS1)

## Proteins
Glycerol-3-phosphate dehydrogenase [NAD(+)], cytoplasmic (GPD1, P21695); 1-Acyl-sn-glycerol-3-phosphate acyltransferase epsilon (AGPAT5, Q9NUQ2); Phosphatidate cytidylyltransferase 2 (CDS2, O95674); CDP-diacylglycerol--glycerol-3-phosphate 3-phosphatidyltransferase, mitochondrial (PGS1, Q32NB8); Phosphatidylglycerophosphatase and protein-tyrosine phosphatase 1 (PTPMT1, Q8WUK0); Cardiolipin synthase (CRLS1, Q9UJA2); Glycerol-3-phosphate acyltransferase

## Genes in the diagram
GPAM

## Metabolites
Anteisopentacosanoyl-CoA; Anteisotridecanoyl-CoA; CDP-DG(a-13:0/a-25:0); CDP-DG(i-12:0/a-25:0); Coenzyme A; Cytidine monophosphate; Cytidine triphosphate; Dihydroxyacetone phosphate; Glycerol 3-phosphate; Hydrogen Ion; LysoPA(a-13:0/0:0); NAD; NADH; PA(a-13:0/a-25:0); PG(16:0/16:0); PGP(a-13:0/a-25:0); Phosphate; Pyrophosphate; Water

## References
PMID 16678169, PMID 21173190, PMID 22409430, PMID 18238778, PMID 16460752, PMID 24549054, PMID 7772607, PMID 14702039, PMID 17974005